Cysteine and methionine metabolism in Lactiplantibacillus plantarum
Subsystem of Lactobacillus plantarum strain RI-514 (Tjmoutinho/Lactobacillus), a genome-scale metabolic model of Lactiplantibacillus plantarum. It holds 18 reactions and 18 genes.
The model file names no subsystems; reactions are grouped by the subsystem or pathway that their identifiers have in BiGG, VMH, KEGG or MetaCyc, so a group may be only a fragment of its pathway.

- Acetyl-CoA + L-Serine → CoA + O-Acetyl-L-serine in the cytosol. acetyl-CoA:L-serine O-acetyltransferase (EC 2.3.1.30), encoded by 1590_._383_._peg_._2940.
- H2O + 5-Methylthioadenosine ⇌ Adenine + 5-Methylthio-D-ribose in the cytosol. Methylthioadenosine methylthioribohydrolase (EC 3.2.2.16, 3.2.2.9), encoded by 1590_._383_._peg_._1073 and 1590_._383_._peg_._1073.
- H2O + S-Adenosyl-homocysteine ⇌ Adenine + S-Ribosylhomocysteine in the cytosol. S-Adenosyl-L-homocysteine homocysteinylribohydrolase (EC 3.2.2.9), encoded by 1590_._383_._peg_._1073 and 1590_._383_._peg_._1073.
- H2O + L-Cysteine → NH3 + Pyruvate + H+ + H2S in the cytosol. L-Cysteine hydrogen-sulfide-lyase (deaminating; pyruvate-forming) (EC 4.1.99.1, 4.4.1.1, 4.4.1.28), encoded by 1590_._383_._peg_._2939.
- H2S + O-Succinyl-L-homoserine → Succinate + Homocysteine in the cytosol. O4-succinyl-L-homoserine:hydrogen sulfide S-(3-amino-3-carboxypropyl)transferase (EC 2.5.1.-, 2.5.1.48), encoded by 1590_._383_._peg_._2076.
- S-Adenosyl-L-methionine + Homocysteine → S-Adenosyl-homocysteine + L-Methionine + H+ in the cytosol. S-Adenosyl-L-methionine:L-homocysteine S-methyltransferase (EC 2.1.1.10), encoded by 1590_._383_._peg_._1295.
- H2O + S-Adenosyl-homocysteine ⇌ Homocysteine + Adenosine in the cytosol. S-Adenosyl-L-homocysteine hydrolase (EC 3.3.1.1), encoded by 1590_._383_._peg_._560.
- Homocysteine + 5-Methyltetrahydropteroyltri-L-glutamate ⇌ L-Methionine + Tetrahydropteroyltri-L-glutamate in the cytosol. 5-Methyltetrahydropteroyltri-L-glutamate:L-homocysteine S-methyltransferase (EC 2.1.1.14), encoded by 1590_._383_._peg_._1407 or 1590_._383_._peg_._824.
- H2O + ATP + L-Methionine → Phosphate + PPi + S-Adenosyl-L-methionine + H+ in the cytosol. ATP:L-methionine S-adenosyltransferase (EC 2.5.1.6), encoded by 1590_._383_._peg_._1298.
- L-Glutamate + 4-methylthio 2-oxobutyrate ⇌ 2-Oxoglutarate + L-Methionine in the cytosol. 2-keto-4-methylthiobutyrate transamination (EC 2.6.1.5, 2.6.1.57), encoded by 1590_._383_._peg_._2857.
- Homocysteine + 5-Methyltetrahydrofolate → L-Methionine + Tetrahydrofolate in the cytosol. 5-Methyltetrahydrofolate:L-homocysteine S-methyltransferase (EC 2.1.1.13), no gene assigned.
- H2S + O-Acetyl-L-homoserine → Acetate + Homocysteine in the cytosol. O-acetyl-L-homoserine:hydrogen sulfide S-(3-amino-3-carboxypropyl)transferase (EC 2.5.1.49, 4.2.99.10), encoded by 1590_._383_._peg_._2076.
- L-Cysteine + O-Acetyl-L-homoserine ⇌ Acetate + H+ + Cystathionine in the cytosol. O-Acetyl-L-homoserine succinate-lyase (adding cysteine) (EC 2.5.1.48), encoded by 1590_._383_._peg_._1020.
- Acetyl-CoA + L-Homoserine → CoA + O-Acetyl-L-homoserine in the cytosol. Acetyl-CoA:L-homoserine O-acetyltransferase (EC 2.3.1.31), encoded by 1590_._383_._peg_._2706.
- H2S2O3 + O-Acetyl-L-homoserine + trdrd → Acetate + H+ + Sulfite + Homocysteine + trdox in the cytosol. O-acetyl-L-homoserine acetate-lyase (L-homocysteine forming), encoded by 1590_._383_._peg_._2076.
- NAD + 3-Mercaptolactate ⇌ NADH + H+ + Mercaptopyruvate in the cytosol. 3-Mercaptolactate:NAD+ oxidoreductase (EC 1.1.1.27), encoded by 1590_._383_._peg_._1177 or 1590_._383_._peg_._1854 or 1590_._383_._peg_._2696 or 1590_._383_._peg_._2849 or 1590_._383_._peg_._3043.
- Succinyl-CoA + L-Homoserine → CoA + O-Succinyl-L-homoserine in the cytosol. Succinyl-CoA:L-homoserine O-succinyltransferase (EC 2.3.1.46), encoded by 1590_._383_._peg_._2077.
- H2O + O-Succinyl-L-homoserine → NH3 + Succinate + H+ + 2-Oxobutyrate in the cytosol. O-Succinyl-L-homoserine succinate-lyase (deaminating; 2-oxobutanoate-forming) (EC 2.5.1.48, 4.3.1.-), encoded by 1590_._383_._peg_._1020.

Genes: 1590_._383_._peg_._2940, 1590_._383_._peg_._1073, 1590_._383_._peg_._1295, 1590_._383_._peg_._2076, 1590_._383_._peg_._1407, 1590_._383_._peg_._824, 1590_._383_._peg_._2939, 1590_._383_._peg_._1298, 1590_._383_._peg_._1020, 1590_._383_._peg_._2706, 1590_._383_._peg_._1177, 1590_._383_._peg_._1854, 1590_._383_._peg_._2696, 1590_._383_._peg_._2849, 1590_._383_._peg_._3043, 1590_._383_._peg_._2857, 1590_._383_._peg_._560, 1590_._383_._peg_._2077